SRR9219934.asm1 (Gibbons-Lab/2021_microbiome_course_data): Transport, solvent extrusion
Organism: an organism or community that the file does not name
19 reactions and 11 genes.
The model file names no subsystems; reactions are grouped by the subsystem or pathway that their identifiers have in BiGG, VMH, KEGG or MetaCyc, so a group may be only a fragment of its pathway.

1. Ampicilin  transport out via proton antiport TtgABC system  cytoplasmexternal
   Ampicillin [cytosol] + H+ [periplasm] => Ampicillin [extracellular space] + H+ [cytosol]
   Genes: (k141_136_176 and k141_136_177 and k141_136_178) or (k141_141_9 and k141_206_31 and k141_206_32)

2. Ampicilin  transport out via proton antiport TtgABC system  periplasmexternal
   Ampicillin [periplasm] + H+ [periplasm] => Ampicillin [extracellular space] + H+ [cytosol]
   Genes: (k141_136_176 and k141_136_177 and k141_136_178) or (k141_141_9 and k141_206_31 and k141_206_32)

3. Chloramphenicol extrusion
   Chloramphenicol [cytosol] + H+ [periplasm] => Chloramphenicol [extracellular space] + H+ [cytosol]
   Genes: (k141_136_176 and k141_136_177 and k141_136_178) or (k141_141_9 and k141_206_31 and k141_206_32)

4. Chloramphenicol extrusion via ABC system
   ATP [cytosol] + Chloramphenicol [cytosol] + H2O [cytosol] => ADP [cytosol] + Chloramphenicol [extracellular space] + H+ [cytosol] + Phosphate [cytosol]
   Genes: k141_40_74

5. Formaldehyde extrusion pump
   Formaldehyde [cytosol] + H+ [periplasm] => Formaldehyde [extracellular space] + H+ [cytosol]
   Genes: k141_136_242 and k141_39_6

6. Formaldehyde extrusion  pp
   Formaldehyde [cytosol] + H+ [periplasm] => Formaldehyde [periplasm] + H+ [cytosol]
   Genes: k141_138_7

7. Indole 3 acetic acid export  periplasm
   H+ [periplasm] + Indole 3 acetate [cytosol] => H+ [cytosol] + Indole 3 acetate [periplasm]

8. Indole transport out via proton antiport  cytosolexternal
   H+ [periplasm] + Indole [cytosol] => H+ [cytosol] + Indole [extracellular space]
   Genes: (k141_136_176 and k141_136_177 and k141_136_178) or (k141_141_9 and k141_206_31 and k141_206_32)

9. Indole transport out via proton antiport  periplasmexternal
   H+ [periplasm] + Indole [periplasm] => H+ [cytosol] + Indole [extracellular space]
   Genes: (k141_136_176 and k141_136_177 and k141_136_178) or (k141_141_9 and k141_206_31 and k141_206_32)

10. M xylene  transport out via proton antiport  cytosolexternal
   H+ [periplasm] + M-Xylene [cytosol] => H+ [cytosol] + M-Xylene [extracellular space]
   Genes: (k141_136_176 and k141_136_177 and k141_136_178) or (k141_141_9 and k141_206_31 and k141_206_32)

11. M xylene transport out via proton antiport  periplasmexternal
   H+ [periplasm] + M-Xylene [periplasm] => H+ [cytosol] + M-Xylene [extracellular space]
   Genes: (k141_136_176 and k141_136_177 and k141_136_178) or (k141_141_9 and k141_206_31 and k141_206_32)

12. Phenylethanol extrusiont via ABC system
   ATP [cytosol] + H2O [cytosol] + Phenylethyl alcohol [cytosol] => ADP [cytosol] + H+ [cytosol] + Phenylethyl alcohol [extracellular space] + Phosphate [cytosol]
   Genes: k141_40_74

13. P xylene  transport out via proton antiport  cytosolexternal
   H+ [periplasm] + P-methyltoluene [cytosol] => H+ [cytosol] + P-methyltoluene [extracellular space]
   Genes: (k141_136_176 and k141_136_177 and k141_136_178) or (k141_141_9 and k141_206_31 and k141_206_32)

14. P xylene transport out via proton antiport  periplasmexternal
   H+ [periplasm] + P-methyltoluene [periplasm] => H+ [cytosol] + P-methyltoluene [extracellular space]
   Genes: (k141_136_176 and k141_136_177 and k141_136_178) or (k141_141_9 and k141_206_31 and k141_206_32)

15. Toluene  transport out via proton antiport  cytosolexternal
   H+ [periplasm] + Toluene [cytosol] => H+ [cytosol] + Toluene [extracellular space]
   Genes: (k141_136_176 and k141_136_177 and k141_136_178) or (k141_141_9 and k141_206_31 and k141_206_32)

16. Toluene  transport out via proton antiport  cytosolperiplasm
   H+ [periplasm] + Toluene [cytosol] => H+ [cytosol] + Toluene [periplasm]
   Genes: k141_73_10

17. Toluene transport out via proton antiport  periplasmexternal
   H+ [periplasm] + Toluene [periplasm] => H+ [cytosol] + Toluene [extracellular space]
   Genes: (k141_136_176 and k141_136_177 and k141_136_178) or (k141_141_9 and k141_206_31 and k141_206_32)

18. Tetracycline transport via TtgABC  system
   H+ [periplasm] + Tetracycline [cytosol] => H+ [cytosol] + Tetracycline [extracellular space]
   Genes: (k141_136_176 and k141_136_177 and k141_136_178) or (k141_141_9 and k141_206_31 and k141_206_32)

19. Tetracycline Efflux  MSF
   H+ [periplasm] + Tetracycline [cytosol] => H+ [cytosol] + Tetracycline [periplasm]
   Genes: k141_73_10

Genes: k141_136_176, k141_136_177, k141_136_178, k141_141_9, k141_206_31, k141_206_32, k141_40_74, k141_136_242, k141_39_6, k141_138_7, k141_73_10